Aromatic Compound degradation in an organism or community that the file does not name
Subsystem of SRR9222363.asm1 (Gibbons-Lab/2021_microbiome_course_data), a genome-scale metabolic model of an organism or community that the file does not name. It holds 4 reactions and 2 genes.
The model file names no subsystems; reactions are grouped by the subsystem or pathway that their identifiers have in BiGG, VMH, KEGG or MetaCyc, so a group may be only a fragment of its pathway.

1. Benzaldehyde dehydrogenase, EC 1.2.1.28, 1.2.1.29
   Benzaldehyde + H2O + NAD+ <-> Benzoate + 2 H+ + NADH  (cytosol)
   Genes: k141_89_200
   Rhea 11840, 11841; KEGG R01419, R01486; MetaNetX MNXR96365

2. Benzoate CoA ligase, EC 6.2.1.25
   ATP + Benzoate + CoA + 4 H+ -> AMP + Benzoyl-CoA + Diphosphate  (cytosol)
   Genes: k141_86_127
   Rhea 10132, 10133; KEGG R01422; MetaNetX MNXR96223

3. Succinyl:benzoate CoA transferase
   Benzoate + 4 H+ + Succinyl-CoA <-> Benzoyl-CoA + Succinate  (cytosol)
   MetaNetX MNXR104614

4. 4-hydroxybenzaldehyde dehydrogenase, EC 1.2.1.28, 1.2.1.64
   4-Hydroxybenzaldehyde + H2O + NAD+ <-> 4-Hydroxybenzoate + 2 H+ + NADH  (cytosol)
   Genes: k141_89_200
   Rhea 20305, 20306; KEGG R01293; MetaNetX MNXR105209

Genes: k141_86_127, k141_89_200